One subsystem of Clostridium_sp_L2_50_kbase_refined (hzauzqy/Exogenous-Nutrients), a genome-scale metabolic model of an organism or community that the file does not name: 8 reactions and 12 genes.

reaction | equation | compartment | EC | gene rule | PMID
glutamate racemase | D-Glutamate ⇌ L-glutamate | cytosol | 5.1.1.3 | Clostridium_sp._L2-50.fna_assembly.RAST.CDS.1653 | -
4-aminobutyrate transaminase | 4-Aminobutanoate + 2-Oxoglutarate ⇌ L-glutamate + Succinic semialdehyde | cytosol | - | Clostridium_sp._L2-50.fna_assembly.RAST.CDS.879 | -
L-Alanine Transaminase | 2-Oxoglutarate + L-alanine ⇌ L-glutamate + Pyruvate | cytosol | 2.6.1.2 | Clostridium_sp._L2-50.fna_assembly.RAST.CDS.523 | -
Glutamine Synthetase | ATP + L-glutamate + Ammonium → ADP + L-glutamine + H+ + phosphate | cytosol | 6.3.1.2 | Clostridium_sp._L2-50.fna_assembly.RAST.CDS.26 or Clostridium_sp._L2-50.fna_assembly.RAST.CDS.1330 | -
glutaminase | L-glutamine + H2O → L-glutamate + Ammonium | cytosol | 1.4.1.13, 1.4.7.1, 3.5.1.2 | Clostridium_sp._L2-50.fna_assembly.RAST.CDS.1776 or Clostridium_sp._L2-50.fna_assembly.RAST.CDS.1006 or Clostridium_sp._L2-50.fna_assembly.RAST.CDS.1777 | -
glutamate dehydrogenase (NAD) | L-glutamate + H2O + NAD+ → 2-Oxoglutarate + H+ + NADH + Ammonium | cytosol | 1.4.1.2, 1.4.1.3, 1.4.1.4 | Clostridium_sp._L2-50.fna_assembly.RAST.CDS.2416 | -
glutamate dehydrogenase (NADP) | L-glutamate + H2O + NADP+ ⇌ 2-Oxoglutarate + H+ + NADPH + Ammonium | cytosol | 1.4.1.13, 1.4.1.3, 1.4.1.4 | Clostridium_sp._L2-50.fna_assembly.RAST.CDS.2220 or Clostridium_sp._L2-50.fna_assembly.RAST.CDS.2416 or Clostridium_sp._L2-50.fna_assembly.RAST.CDS.1372 or Clostridium_sp._L2-50.fna_assembly.RAST.CDS.1373 | -
L-Glutamate:NADP+ oxidoreductase (transaminating) | 2 L-glutamate + NADP+ ⇌ 2-Oxoglutarate + L-glutamine + H+ + NADPH | cytosol | - | Clostridium_sp._L2-50.fna_assembly.RAST.CDS.1372 and Clostridium_sp._L2-50.fna_assembly.RAST.CDS.1373 | -

Subsystem: Glutamate metabolism